A KEGG organism pathway
Organism: Yersinia pestis D106004 (Prokaryotes > Bacteria > Enterobacteria > Yersinia)
Projected from a reference pathway through KEGG orthologs, so not all of it need apply to this organism.

Reaction sequence 1
1) Nitrate => Nitrite. Nitrite + Acceptor + H2O <=> Nitrate + Reduced acceptor (R00798, EC 1.7.99.-). Catalysed by nitrate reductase (cytochrome): napA (YPD4_2663); nitrate reductase (cytochrome), electron transfer subunit: napB (YPD4_2662). Alternatively: 2 Ferrocytochrome + Nitrate <=> 2 Ferricytochrome + Nitrite + H2O (R03071, EC 1.9.6.1). Catalysed by nitrate reductase (cytochrome): napA.
2) Nitrite => Ammonia. Ammonia + 3 NAD+ + 2 H2O <=> Nitrite + 3 NADH + 3 H+ (R00787, EC 1.7.1.15). Catalysed by nitrite reductase (NADH) large subunit: nirB (YPD4_0142); nitrite reductase (NADH) small subunit: nirD (YPD4_0141).

Further reactions
* Ammonia => L-Glutamine. ATP + L-Glutamate + Ammonia <=> ADP + Orthophosphate + L-Glutamine (R00253, EC 6.3.1.2). Catalysed by glutamine synthetase: glnA (YPD4_0023).
* L-Glutamate <=> Ammonia. L-Glutamate + NADP+ + H2O <=> 2-Oxoglutarate + Ammonia + NADPH + H+ (R00248, EC 1.4.1.13, 1.4.1.4). Catalysed by glutamate dehydrogenase (NADP+): gdhA (YPD4_3493); glutamate synthase (NADPH) large chain: YPD4_3200; glutamate synthase (NADPH) small chain: gltD (YPD4_3199).
* L-Glutamine => L-Glutamate. 2 L-Glutamate + NADP+ <=> L-Glutamine + 2-Oxoglutarate + NADPH + H+ (R00114, EC 1.4.1.13). Catalysed by glutamate synthase (NADPH) large chain: YPD4_3200; glutamate synthase (NADPH) small chain: gltD.
* CO2 => HCO3-. HCO3- + H+ <=> CO2 + H2O (R10092, EC 4.2.1.1). Catalysed by carbonic anhydrase: YPD4_2991, YPD4_0847.
* Hydroxylamine => Ammonia. Ammonia + NAD+ + H2O <=> Hydroxylamine + NADH + H+ (R00143, EC 1.7.99.1). Catalysed by hydroxylamine reductase: hcp (YPD4_1205).

This pathway is Nitrogen metabolism - Yersinia pestis D106004.
KEGG pathway ypd00910
Class: Metabolism > Energy metabolism

Modules complete in this genome
* Dissimilatory nitrate reduction, nitrate => ammonia (M00530)
